colupulone and cohumulone biosynthesis in Brevundimonas naejangsanensis
Subsystem of Brevundimonas-naejangsanensis (paromita98/RECONSTRUCTION-OF-GENOME-SCALE-METABOLIC-MODEL), a genome-scale metabolic model of Brevundimonas naejangsanensis. It holds 3 reactions and 1 gene.

reaction | equation | compartment | EC | gene rule | PMID
Acetate:CoA ligase (AMP-forming) | ATP + CoA + Acetate -> PPi + H+ + AMP + Acetyl-CoA | cytosol | 6.2.1.1 | NZ_CP032707_1_1625124_1623208 | -
ATP:acetate adenylyltransferase | ATP + Acetate -> PPi + Acetyl adenylate | cytosol | 6.2.1.1 | NZ_CP032707_1_1625124_1623208 | -
acetyl adenylate:CoA acetyltransferase | CoA + Acetyl adenylate -> H+ + AMP + Acetyl-CoA | cytosol | 6.2.1.1 | NZ_CP032707_1_1625124_1623208 | -